One subsystem of AGORA2 Enterococcus faecalis B4267, a genome-scale metabolic model of Enterococcus faecalis B4267, version 2.01: 174 reactions and 182 genes (part 1 of 2).

1. 1,5-Diaminopentane (cadaverine) export
   1,5-Diaminopentane [cytosol] -> 1,5-Diaminopentane [extracellular space]

2. 2-Oxobutanoate transport via proton symport, reversible
   2-Oxobutanoate [extracellular space] + H+ [extracellular space] <-> 2-Oxobutanoate [cytosol] + H+ [cytosol]

3. 4-aminobenzoic acid transport via proton symport
   4-Aminobenzoate [extracellular space] + H+ [extracellular space] -> 4-Aminobenzoate [cytosol] + H+ [cytosol]

4. 5-Fluorouracil transport via Faciliated Diffusion
   5-Fluorouracil [extracellular space] <-> 5-Fluorouracil [cytosol]

5. Acetaldehyde Reversible Transport
   Acetaldehyde [extracellular space] <-> Acetaldehyde [cytosol]

6. N-acetylglucosamine transport via proton symport irreversible
   N-acetyl-D-glucosamine [extracellular space] + H+ [extracellular space] -> N-acetyl-D-glucosamine [cytosol] + H+ [cytosol]

7. N-Acetyl-D-glucosamine transport via PEP:Pyr PTS, EC 2.7.1.69
   N-acetyl-D-glucosamine [extracellular space] + Phosphoenolpyruvate [cytosol] -> N-acetyl-D-glucosamine 6-phosphate(2-) [cytosol] + Pyruvate [cytosol]
   Genes: unknown gene and (SQE_RS10865 or SQE_RS06095 or SQE_RS06100) and (SQE_RS10865 or SQE_RS06095 or SQE_RS06100) and SQE_RS06935

8. Transport of Pyruvate Reversible via Proton Symport
   H+ [extracellular space] + Pyruvate [extracellular space] <-> H+ [cytosol] + Pyruvate [cytosol]

9. R acetoin diffusion
   (R)-Acetoin [extracellular space] <-> (R)-Acetoin [cytosol]

10. acetate transporter
   Acetate [extracellular space] <-> Acetate [cytosol]

11. adenine transport in via proton symport
   Adenine [extracellular space] + H+ [extracellular space] -> Adenine [cytosol] + H+ [cytosol]

12. Adenosine Transport Cnt3
   Adenosine [extracellular space] + H+ [extracellular space] <-> Adenosine [cytosol] + H+ [cytosol]

13. Adenosylcobalamin transport via ABC system
   Adenosylcobalamin [extracellular space] + ATP [cytosol] + H2O [cytosol] -> Adenosylcobalamin [cytosol] + ADP [cytosol] + H+ [cytosol] + phosphate [cytosol]
   Genes: 1157404.3.1666_56.peg

14. L-alanyl-L-aspartate transport via ABC system
   L-alanyl-L-aspartate [extracellular space] + ATP [cytosol] + H2O [cytosol] -> ADP [cytosol] + L-alanyl-L-aspartate [cytosol] + H+ [cytosol] + phosphate [cytosol]
   Genes: (SQE_RS07865 or SQE_RS18440) or (SQE_RS18430 or SQE_RS07855) or (SQE_RS07860 or SQE_RS18445) or (SQE_RS18425 or SQE_RS18310 or SQE_RS07840 or SQE_RS0103980 or SQE_RS07385 or SQE_RS08655 or SQE_RS19475 or SQE_RS18115 or SQE_RS12165 or SQE_RS10855 or SQE_RS04535 or SQE_RS16175 or SQE_RS19390)

15. L-alanyl-L-glutamine transport via ABC system
   L-alanyl-L-glutamine [extracellular space] + ATP [cytosol] + H2O [cytosol] -> ADP [cytosol] + L-alanyl-L-glutamine [cytosol] + H+ [cytosol] + phosphate [cytosol]
   Genes: (SQE_RS18440 or SQE_RS07865) or (SQE_RS18430 or SQE_RS07855) or (SQE_RS18445 or SQE_RS07860) or (SQE_RS18310 or SQE_RS18425 or SQE_RS07840 or SQE_RS0103980 or SQE_RS07385 or SQE_RS19475 or SQE_RS08655 or SQE_RS18115 or SQE_RS12165 or SQE_RS10855 or SQE_RS04535 or SQE_RS16175 or SQE_RS19390)

16. L-alanyl-L-glutamate transport via ABC system
   L-alanyl-L-glutamate [extracellular space] + ATP [cytosol] + H2O [cytosol] -> ADP [cytosol] + L-alanyl-L-glutamate [cytosol] + H+ [cytosol] + phosphate [cytosol]
   Genes: (SQE_RS07865 or SQE_RS18440) or (SQE_RS07855 or SQE_RS18430) or (SQE_RS07860 or SQE_RS18445) or (SQE_RS10855 or SQE_RS18115 or SQE_RS12165 or SQE_RS16175 or SQE_RS19390 or SQE_RS04535 or SQE_RS18425 or SQE_RS18310 or SQE_RS07840 or SQE_RS07385 or SQE_RS19475 or SQE_RS08655 or SQE_RS0103980)

17. L-alanylglycine transport via ABC system
   L-alanylglycine [extracellular space] + ATP [cytosol] + H2O [cytosol] -> ADP [cytosol] + L-alanylglycine [cytosol] + H+ [cytosol] + phosphate [cytosol]
   Genes: (SQE_RS18440 or SQE_RS07865) or (SQE_RS18430 or SQE_RS07855) or (SQE_RS07860 or SQE_RS18445) or (SQE_RS04535 or SQE_RS16175 or SQE_RS19390 or SQE_RS18115 or SQE_RS12165 or SQE_RS10855 or SQE_RS0103980 or SQE_RS07385 or SQE_RS08655 or SQE_RS19475 or SQE_RS18310 or SQE_RS18425 or SQE_RS07840)

18. L-alanyl-L-histidine transport via ABC system
   L-alanyl-L-histidine [extracellular space] + ATP [cytosol] + H2O [cytosol] -> ADP [cytosol] + L-alanyl-L-histidine [cytosol] + H+ [cytosol] + phosphate [cytosol]
   Genes: (SQE_RS07865 or SQE_RS18440) or (SQE_RS07855 or SQE_RS18430) or (SQE_RS07860 or SQE_RS18445) or (SQE_RS04535 or SQE_RS16175 or SQE_RS19390 or SQE_RS18115 or SQE_RS12165 or SQE_RS10855 or SQE_RS0103980 or SQE_RS07385 or SQE_RS19475 or SQE_RS08655 or SQE_RS18425 or SQE_RS18310 or SQE_RS07840)

19. L-alanyl-L-leucine transport via ABC system
   L-alanyl-L-leucine [extracellular space] + ATP [cytosol] + H2O [cytosol] -> ADP [cytosol] + L-alanyl-L-leucine [cytosol] + H+ [cytosol] + phosphate [cytosol]
   Genes: (SQE_RS18440 or SQE_RS07865) or (SQE_RS07855 or SQE_RS18430) or (SQE_RS18445 or SQE_RS07860) or (SQE_RS18115 or SQE_RS12165 or SQE_RS10855 or SQE_RS04535 or SQE_RS16175 or SQE_RS19390 or SQE_RS18310 or SQE_RS18425 or SQE_RS07840 or SQE_RS0103980 or SQE_RS07385 or SQE_RS08655 or SQE_RS19475)

20. Transport of Alanine via Pat4
   L-alanine [extracellular space] <-> L-alanine [cytosol]
   Genes: 1157404.3.1153.peg

21. L-alanyl-L-threonine transport via ABC system
   L-alanyl-L-threonine [extracellular space] + ATP [cytosol] + H2O [cytosol] -> ADP [cytosol] + L-alanyl-L-threonine [cytosol] + H+ [cytosol] + phosphate [cytosol]
   Genes: (SQE_RS07865 or SQE_RS18440) or (SQE_RS18430 or SQE_RS07855) or (SQE_RS07860 or SQE_RS18445) or (SQE_RS16175 or SQE_RS19390 or SQE_RS04535 or SQE_RS10855 or SQE_RS18115 or SQE_RS12165 or SQE_RS07385 or SQE_RS19475 or SQE_RS08655 or SQE_RS0103980 or SQE_RS18310 or SQE_RS18425 or SQE_RS07840)

22. Allatoin transport in via proton symport
   Allantoin [extracellular space] + H+ [extracellular space] <-> Allantoin [cytosol] + H+ [cytosol]
   Genes: SQE_RS19185 or SQE_RS17920

23. arbutin transport via PEP:Pyr PTS
   Arbutin [extracellular space] + Phosphoenolpyruvate [cytosol] -> Arbutin 6-phosphate [cytosol] + Pyruvate [cytosol]
   Genes: SQE_RS06935 and (SQE_RS19605 or SQE_RS15595 or SQE_RS11295) and (SQE_RS19605 or SQE_RS15595 or SQE_RS11295) and (SQE_RS11295 or SQE_RS19605 or SQE_RS15595) and unknown gene

24. L-arabinose transport via ABC system, EC 3.6.3.17
   L-arabinose [extracellular space] + ATP [cytosol] + H2O [cytosol] -> ADP [cytosol] + L-arabinose [cytosol] + H+ [cytosol] + phosphate [cytosol]
   Genes: (SQE_RS14235 and SQE_RS14225 and SQE_RS14230) or SQE_RS07995

25. L-arginine transport via ABC system, EC 3.6.3.21
   L-arginine [extracellular space] + ATP [cytosol] + H2O [cytosol] -> ADP [cytosol] + L-arginine [cytosol] + H+ [cytosol] + phosphate [cytosol]
   Genes: 1157404.3.239_30.peg or 1157404.3.951_30.peg

26. Y+Lat2 Utilized Transport
   L-arginine [extracellular space] + Ornithine [cytosol] <-> L-arginine [cytosol] + Ornithine [extracellular space]
   Genes: 1157404.3.148.peg

27. L arginine transport in via proton symport
   L-arginine [extracellular space] + H+ [extracellular space] -> L-arginine [cytosol] + H+ [cytosol]

28. arsenobetaine transport in via ABC system
   Arsenobetaine [extracellular space] + ATP [cytosol] + H2O [cytosol] -> ADP [cytosol] + Arsenobetaine [cytosol] + H+ [cytosol] + phosphate [cytosol]
   Genes: SQE_RS15785 and SQE_RS15790 and SQE_RS15790

29. L-asparagine reversible transport via proton symport
   L-asparagine [extracellular space] + H+ [extracellular space] <-> L-asparagine [cytosol] + H+ [cytosol]

30. L-aspartate reversible transport via proton symport
   L-aspartate [extracellular space] + H+ [extracellular space] <-> L-aspartate [cytosol] + H+ [cytosol]

31. Calcium transport via proton antiport, irreversible
   calcium(2+) [extracellular space] + H+ [cytosol] -> calcium(2+) [cytosol] + H+ [extracellular space]

32. Cob(1)alamin transport via ABC system, EC 3.6.3.33
   ATP [cytosol] + Cob(I)alamin [extracellular space] + H2O [cytosol] -> ADP [cytosol] + Cob(I)alamin [cytosol] + H+ [cytosol] + phosphate [cytosol]
   Genes: unknown gene and SQE_RS11445 and SQE_RS11440 and SQE_RS11450

33. Cob(II)alamin transport via ABC system
   ATP [cytosol] + Cob(II)alamin [extracellular space] + H2O [cytosol] -> ADP [cytosol] + Cob(II)alamin [cytosol] + H+ [cytosol] + phosphate [cytosol]
   Genes: SQE_RS11445 and SQE_RS11440 and SQE_RS11450

34. cadmium transport out via ABC system, EC 3.6.3.3, 3.6.3.46
   ATP [cytosol] + Cadmium [cytosol] + H2O [cytosol] -> ADP [cytosol] + Cadmium [extracellular space] + H+ [cytosol] + phosphate [cytosol]
   Genes: SQE_RS07685 or SQE_RS07160 or SQE_RS10310 or SQE_RS15715

35. cellobiose transport via PEPPyr PTS
   cellobiose [extracellular space] + Phosphoenolpyruvate [cytosol] -> 6-Phospho-beta-D-glucosyl-(1,4)-D-glucose [cytosol] + Pyruvate [cytosol]
   Genes: ((SQE_RS14400 or SQE_RS08355 or SQE_RS12440 or SQE_RS10925 or SQE_RS19710 or SQE_RS08385 or SQE_RS09135 or SQE_RS07510) and SQE_RS08380) or (SQE_RS08375 or SQE_RS09130 or SQE_RS08350 or SQE_RS12060)

36. L-cysteinylglycine transport via ABC system
   ATP [cytosol] + L-cysteinylglycine [extracellular space] + H2O [cytosol] -> ADP [cytosol] + L-cysteinylglycine [cytosol] + H+ [cytosol] + phosphate [cytosol]
   Genes: (SQE_RS18440 or SQE_RS07865) or (SQE_RS18430 or SQE_RS07855) or (SQE_RS18445 or SQE_RS07860) or (SQE_RS16175 or SQE_RS19390 or SQE_RS04535 or SQE_RS10855 or SQE_RS18115 or SQE_RS12165 or SQE_RS07385 or SQE_RS08655 or SQE_RS19475 or SQE_RS0103980 or SQE_RS18310 or SQE_RS18425 or SQE_RS07840)

37. choline transport via ABC system
   ATP [cytosol] + Choline [extracellular space] + H2O [cytosol] -> ADP [cytosol] + Choline [cytosol] + H+ [cytosol] + phosphate [cytosol]
   Genes: SQE_RS07645 and SQE_RS07635 and SQE_RS07640 and SQE_RS07650

38. Choline ABC transport
   ATP [cytosol] + Choline sulfate [extracellular space] + H2O [cytosol] -> ADP [cytosol] + Choline sulfate [cytosol] + H+ [cytosol] + phosphate [cytosol]
   Genes: SQE_RS07650 and SQE_RS07645 and SQE_RS07640 and SQE_RS07635

39. citrate transport in via proton symport
   Citrate [extracellular space] + H+ [extracellular space] -> Citrate [cytosol] + H+ [cytosol]

40. CO2 Transporter via Diffusion
   CO2 [extracellular space] <-> CO2 [cytosol]

41. cobalt transport in/out via permease (no H+)
   Co2+ [cytosol] <-> Co2+ [extracellular space]
   Genes: SQE_RS08225

42. L-carnitine transport via ABC system
   ATP [cytosol] + L-Carnitine [extracellular space] + H2O [cytosol] -> ADP [cytosol] + L-Carnitine [cytosol] + H+ [cytosol] + phosphate [cytosol]
   Genes: SQE_RS07645 and SQE_RS07640 and SQE_RS07635 and SQE_RS07650

43. cytosine transport in via proton symport
   cytosine [extracellular space] + H+ [extracellular space] -> cytosine [cytosol] + H+ [cytosol]
   Genes: SQE_RS19185

44. Crotono-betaine ABC transport
   ATP [cytosol] + crotonobetaine [extracellular space] + H2O [cytosol] -> ADP [cytosol] + crotonobetaine [cytosol] + H+ [cytosol] + phosphate [cytosol]
   Genes: SQE_RS15790 and SQE_RS15785 and SQE_RS15790

45. L-cysteine reversible transport via proton symport
   L-cysteine [extracellular space] + H+ [extracellular space] <-> L-cysteine [cytosol] + H+ [cytosol]

46. Gemcitabine (2,2-difluorodeoxycytidine) Purine nucleoside ABC transporter
   ATP [cytosol] + Gemcitabine [extracellular space] + H2O [cytosol] -> ADP [cytosol] + Gemcitabine [cytosol] + H+ [cytosol] + phosphate [cytosol]
   Genes: 1157404.3.175_22.peg or 1157404.3.176_22.peg or 1157404.3.177_23.peg or 1157404.3.178_24.peg or 1157404.3.179_25.peg

47. 2,2-Difluorodeoxyuridine export
   2,2-Difluorodeoxyuridine [cytosol] -> 2,2-Difluorodeoxyuridine [extracellular space]
   Genes: 1157404.3.175_22.peg or 1157404.3.176_22.peg or 1157404.3.177_23.peg or 1157404.3.178_24.peg or 1157404.3.179_25.peg

48. L-Dopa/Dopamine antiport
   L-dopa [extracellular space] + Dopamine [cytosol] <-> L-dopa [cytosol] + Dopamine [extracellular space]
   Genes: 1157404.3.704.peg

49. L-Dopa/Dopamine antiport via Na+ and proton
   L-dopa [extracellular space] + Dopamine [cytosol] + H+ [cytosol] + Sodium [extracellular space] <-> L-dopa [cytosol] + Dopamine [extracellular space] + H+ [extracellular space] + Sodium [cytosol]
   Genes: 1157404.3.705.peg

50. Deoxyribose transport via ABC system
   ATP [cytosol] + 2-deoxy-D-ribose [extracellular space] + H2O [cytosol] -> ADP [cytosol] + 2-deoxy-D-ribose [cytosol] + H+ [cytosol] + phosphate [cytosol]
   Genes: unknown gene and SQE_RS17735 and unknown genes

51. Ethanolamine transport in via proton symport
   Ethanolamine [extracellular space] + H+ [extracellular space] -> Ethanolamine [cytosol] + H+ [cytosol]
   Genes: SQE_RS11350

52. ethanol reversible transport via proton symport
   Ethanol [extracellular space] + H+ [extracellular space] <-> Ethanol [cytosol] + H+ [cytosol]

53. 5-fluorocytosine transport via Faciliated Diffusion
   5-Fluorocytosine [extracellular space] <-> 5-Fluorocytosine [cytosol]

54. iron (II) transport via ABC system
   ATP [cytosol] + Fe2+ [extracellular space] + H2O [cytosol] -> ADP [cytosol] + Fe2+ [cytosol] + H+ [cytosol] + phosphate [cytosol]
   Genes: SQE_RS20590

55. iron (III) transport via ABC system, EC 3.6.3.30
   ATP [cytosol] + Fe3+ [extracellular space] + H2O [cytosol] -> ADP [cytosol] + Fe3+ [cytosol] + H+ [cytosol] + phosphate [cytosol]

56. Ferrichrome transport via ABC module
   ATP [cytosol] + Ferrichrome [extracellular space] + H2O [cytosol] -> ADP [cytosol] + Ferrichrome [cytosol] + H+ [cytosol] + phosphate [cytosol]
   Genes: ((SQE_RS18330 or SQE_RS18325) and SQE_RS18315 and SQE_RS18320) or (SQE_RS04935 and unknown genes

57. Folate Transport by ABCa11
   ATP [cytosol] + Folate [cytosol] + H2O [cytosol] -> ADP [cytosol] + Folate [extracellular space] + H+ [cytosol] + phosphate [cytosol]
   Genes: 1157404.3.996_25.peg

58. Folate secretion
   Folate [cytosol] -> Folate [extracellular space]

59. formate transport in via proton symport
   Formate [extracellular space] + H+ [extracellular space] <-> Formate [cytosol] + H+ [cytosol]
   Genes: SQE_RS18255 or SQE_RS10240

60. D-fructose transport via PEP:Pyr PTS
   D-Fructose [extracellular space] + Phosphoenolpyruvate [cytosol] -> D-Fructose 1-phosphate [cytosol] + Pyruvate [cytosol]
   Genes: SQE_RS06965 and SQE_RS06935 and SQE_RS06965 and SQE_RS06965 and unknown gene

61. Transport of D-Fructose via Uniport
   D-Fructose [extracellular space] <-> D-Fructose [cytosol]

62. Galactitol transport via PEP:Pyr PTS
   galactitol [extracellular space] + Phosphoenolpyruvate [cytosol] -> Galactitol 1-phosphate [cytosol] + Pyruvate [cytosol]
   Genes: unknown genes and SQE_RS06935 and unknown genes

63. D-galactose transport via ABC system, EC 3.6.3.17
   ATP [cytosol] + D-Galactose [extracellular space] + H2O [cytosol] -> ADP [cytosol] + D-Galactose [cytosol] + H+ [cytosol] + phosphate [cytosol]

64. Galactose Transport (Uniport)
   D-Galactose [extracellular space] <-> D-Galactose [cytosol]

65. D-glucosamine transport via PEP:Pyr PTS
   D-Glucosamine [extracellular space] + Phosphoenolpyruvate [cytosol] -> D-Glucosamine 6-phosphate [cytosol] + Pyruvate [cytosol]
   Genes: SQE_RS06935 and unknown gene

66. gbbtn[c] ABC transport
   ATP [cytosol] + gamma-butyrobetaine [extracellular space] + H2O [cytosol] -> ADP [cytosol] + gamma-butyrobetaine [cytosol] + H+ [cytosol] + phosphate [cytosol]
   Genes: SQE_RS15790 and SQE_RS15785 and SQE_RS15790

67. D-gluconate transport via proton symport, reversible
   D-gluconate [extracellular space] + H+ [extracellular space] <-> D-gluconate [cytosol] + H+ [cytosol]

68. D-glucose transport via ABC system, EC 3.6.3.17
   ATP [cytosol] + D-glucose [extracellular space] + H2O [cytosol] -> ADP [cytosol] + D-glucose [cytosol] + H+ [cytosol] + phosphate [cytosol]
   Genes: (SQE_RS14235 and SQE_RS14230 and SQE_RS14225) or SQE_RS07995

69. D-glucose transport via PEP:Pyr PTS
   D-glucose [extracellular space] + Phosphoenolpyruvate [cytosol] -> D-Glucose 6-phosphate [cytosol] + Pyruvate [cytosol]
   Genes: (SQE_RS15005 and unknown genes and SQE_RS06935 and SQE_RS15005 and unknown gene) or ((SQE_RS04370 or SQE_RS08090) and (SQE_RS08090 or SQE_RS04370))

70. L-glutamine transport via ABC system, EC 3.6.3.21
   ATP [cytosol] + L-glutamine [extracellular space] + H2O [cytosol] -> ADP [cytosol] + L-glutamine [cytosol] + H+ [cytosol] + phosphate [cytosol]
   Genes: 1157404.3.1700_24.peg

71. L-glutamate transport via proton symport, reversible
   L-glutamate [extracellular space] + H+ [extracellular space] <-> L-glutamate [cytosol] + H+ [cytosol]
   Genes: SQE_RS20165

72. Glycyl-L-asparagine transport via ABC system
   ATP [cytosol] + Glycyl-L-asparagine [extracellular space] + H2O [cytosol] -> ADP [cytosol] + Glycyl-L-asparagine [cytosol] + H+ [cytosol] + phosphate [cytosol]
   Genes: (SQE_RS18440 or SQE_RS07865) or (SQE_RS18430 or SQE_RS07855) or (SQE_RS07860 or SQE_RS18445) or (SQE_RS19390 or SQE_RS16175 or SQE_RS04535 or SQE_RS10855 or SQE_RS12165 or SQE_RS18115 or SQE_RS08655 or SQE_RS19475 or SQE_RS07385 or SQE_RS0103980 or SQE_RS07840 or SQE_RS18425 or SQE_RS18310)

73. Glycyl-L-aspartate transport via ABC system
   ATP [cytosol] + Glycyl-L-aspartate [extracellular space] + H2O [cytosol] -> ADP [cytosol] + Glycyl-L-aspartate [cytosol] + H+ [cytosol] + phosphate [cytosol]
   Genes: (SQE_RS07865 or SQE_RS18440) or (SQE_RS18430 or SQE_RS07855) or (SQE_RS18445 or SQE_RS07860) or (SQE_RS07385 or SQE_RS19475 or SQE_RS08655 or SQE_RS0103980 or SQE_RS18425 or SQE_RS18310 or SQE_RS07840 or SQE_RS16175 or SQE_RS19390 or SQE_RS04535 or SQE_RS10855 or SQE_RS18115 or SQE_RS12165)

74. Glycine betaine transport via ABC system
   ATP [cytosol] + glycine betaine [extracellular space] + H2O [cytosol] -> ADP [cytosol] + glycine betaine [cytosol] + H+ [cytosol] + phosphate [cytosol]
   Genes: (SQE_RS15790 and SQE_RS15790 and SQE_RS15785) or SQE_RS06755 or SQE_RS06760 or SQE_RS15785

75. Gly-Cys ABC transporter
   ATP [cytosol] + Gly-Cys [extracellular space] + H2O [cytosol] -> ADP [cytosol] + Gly-Cys [cytosol] + H+ [cytosol] + phosphate [cytosol]
   Genes: (SQE_RS18440 or SQE_RS07865) or (SQE_RS18430 or SQE_RS07855) or (SQE_RS18445 or SQE_RS07860) or (SQE_RS12165 or SQE_RS18115 or SQE_RS10855 or SQE_RS04535 or SQE_RS19390 or SQE_RS16175 or SQE_RS07840 or SQE_RS18310 or SQE_RS18425 or SQE_RS0103980 or SQE_RS19475 or SQE_RS08655 or SQE_RS07385)

76. Glycerol Transport via Channel
   Glycerol [cytosol] <-> Glycerol [extracellular space]
   Genes: SQE_RS12795 or SQE_RS12330

77. Glycyl-L-glutamine transport via ABC system
   ATP [cytosol] + Glycyl-L-glutamine [extracellular space] + H2O [cytosol] -> ADP [cytosol] + Glycyl-L-glutamine [cytosol] + H+ [cytosol] + phosphate [cytosol]
   Genes: (SQE_RS18440 or SQE_RS07865) or (SQE_RS18430 or SQE_RS07855) or (SQE_RS18445 or SQE_RS07860) or (SQE_RS08655 or SQE_RS19475 or SQE_RS07385 or SQE_RS0103980 or SQE_RS07840 or SQE_RS18425 or SQE_RS18310 or SQE_RS19390 or SQE_RS16175 or SQE_RS04535 or SQE_RS10855 or SQE_RS12165 or SQE_RS18115)

78. Glycyl-L-glutamate transport via ABC system
   ATP [cytosol] + Glycyl-L-glutamate [extracellular space] + H2O [cytosol] -> ADP [cytosol] + Glycyl-L-glutamate [cytosol] + H+ [cytosol] + phosphate [cytosol]
   Genes: (SQE_RS07865 or SQE_RS18440) or (SQE_RS18430 or SQE_RS07855) or (SQE_RS18445 or SQE_RS07860) or (SQE_RS18425 or SQE_RS18310 or SQE_RS07840 or SQE_RS07385 or SQE_RS19475 or SQE_RS08655 or SQE_RS0103980 or SQE_RS10855 or SQE_RS18115 or SQE_RS12165 or SQE_RS16175 or SQE_RS19390 or SQE_RS04535)

79. Transport of Glycylleucine by the Apical Pept1 Amino Acid Transporters
   Glycylleucine [extracellular space] + H+ [extracellular space] -> Glycylleucine [cytosol] + H+ [cytosol]
   Genes: (SQE_RS07865 or SQE_RS18440) or (SQE_RS18430 or SQE_RS07855) or (SQE_RS18445 or SQE_RS07860) or (SQE_RS10855 or SQE_RS12165 or SQE_RS18115 or SQE_RS19390 or SQE_RS16175 or SQE_RS04535 or SQE_RS07840 or SQE_RS18425 or SQE_RS18310 or SQE_RS08655 or SQE_RS19475 or SQE_RS07385 or SQE_RS0103980)

80. Glycyl-L-methionine transport via ABC system
   ATP [cytosol] + Glycyl-L-methionine [extracellular space] + H2O [cytosol] -> ADP [cytosol] + Glycyl-L-methionine [cytosol] + H+ [cytosol] + phosphate [cytosol]
   Genes: (SQE_RS07865 or SQE_RS18440) or (SQE_RS07855 or SQE_RS18430) or (SQE_RS18445 or SQE_RS07860) or (SQE_RS18425 or SQE_RS18310 or SQE_RS07840 or SQE_RS07385 or SQE_RS08655 or SQE_RS19475 or SQE_RS0103980 or SQE_RS10855 or SQE_RS18115 or SQE_RS12165 or SQE_RS16175 or SQE_RS19390 or SQE_RS04535)

Subsystem: Transport, extracellular